AGORA2 Enterobacter nov ERR2221350: Fatty acid oxidation
Organism: Enterobacter nov ERR2221350
8 reactions and 11 genes.

- Acetyl-CoA + Butanoyl-CoA <=> 3-Oxohexanoyl-CoA + CoA in the cytosol. acetyl-CoA C-acyltransferase (butanoyl-CoA) (r) (EC 2.3.1.16), encoded by (ERR2221350.contigs.RAST.CDS.4895 or ERR2221350.contigs.RAST.CDS.3728 or ERR2221350.contigs.RAST.CDS.3252 or ERR2221350.contigs.RAST.CDS.3205) or (ERR2221350.contigs.RAST.CDS.3205 or ERR2221350.contigs.RAST.CDS.4895 or ERR2221350.contigs.RAST.CDS.3728 or ERR2221350.contigs.RAST.CDS.3252 or ERR2221350.contigs.RAST.CDS.1858 or ERR2221350.contigs.RAST.CDS.4617).
- Acetyl-CoA + Hexanoyl-CoA (n-C6:0CoA) <=> 3-Oxooctanoyl-CoA + CoA in the cytosol. acetyl-CoA C-acyltransferase (hexanoyl-CoA) (r) (EC 2.3.1.16), encoded by ERR2221350.contigs.RAST.CDS.3728 or ERR2221350.contigs.RAST.CDS.4895 or ERR2221350.contigs.RAST.CDS.3252 or ERR2221350.contigs.RAST.CDS.3205.
- Acetyl-CoA + Octanoyl-CoA (n-C8:0CoA) <=> 3-Oxodecanoyl-CoA + CoA in the cytosol. acetyl-CoA C-acyltransferase (octanoyl-CoA) (r) (EC 2.3.1.16), encoded by ERR2221350.contigs.RAST.CDS.3728 or ERR2221350.contigs.RAST.CDS.4895 or ERR2221350.contigs.RAST.CDS.3252 or ERR2221350.contigs.RAST.CDS.3205.
- Acetyl-CoA + Decanoyl-CoA (n-C10:0CoA) <=> 3-Oxododecanoyl-CoA + CoA in the cytosol. acetyl-CoA C-acyltransferase (decanoyl-CoA) (r) (EC 2.3.1.16), encoded by ERR2221350.contigs.RAST.CDS.3728 or ERR2221350.contigs.RAST.CDS.4895 or ERR2221350.contigs.RAST.CDS.3252 or ERR2221350.contigs.RAST.CDS.3205.
- Acetyl-CoA + Dodecanoyl-CoA (n-C12:0CoA) <=> 3-Oxotetradecanoyl-CoA + CoA in the cytosol. acetyl-CoA C-acyltransferase (dodecanoyl-CoA) (r) (EC 2.3.1.16), encoded by ERR2221350.contigs.RAST.CDS.4895 or ERR2221350.contigs.RAST.CDS.3728 or ERR2221350.contigs.RAST.CDS.3252 or ERR2221350.contigs.RAST.CDS.3205.
- Acetyl-CoA + Tetradecanoyl-CoA (n-C14:0CoA) <=> 3-oxopalmitoyl-CoA(4-) + CoA in the cytosol. acetyl-CoA C-acyltransferase (tetradecanoyl-CoA) (r) (EC 2.3.1.16), encoded by ERR2221350.contigs.RAST.CDS.3205 or ERR2221350.contigs.RAST.CDS.3728 or ERR2221350.contigs.RAST.CDS.4895 or ERR2221350.contigs.RAST.CDS.3252.
- acyl carrier protein + Acetyl-CoA <=> Acetyl-ACP + CoA in the cytosol. Acetyl Coenzyme A Acp Transacylase (EC 2.3.1.38), encoded by (ERR2221350.contigs.RAST.CDS.1388 or ERR2221350.contigs.RAST.CDS.3005) and ERR2221350.contigs.RAST.CDS.1392.
- acyl carrier protein + Malonyl-CoA <=> CoA + Malonyl-[acyl-carrier protein] in the cytosol. Malonyl Coenzyme A-Acp Transacylase (EC 2.3.1.85), encoded by ERR2221350.contigs.RAST.CDS.4601 or ERR2221350.contigs.RAST.CDS.1391.